Hyphomicrobium-nitrativorans (paromita98/RECONSTRUCTION-OF-GENOME-SCALE-METABOLIC-MODEL): NAD salvage pathway II (PNC IV cycle)
Organism: Hyphomicrobium nitrativorans
7 reactions and 2 genes.

1. NAD+ phosphohydrolase, EC 3.6.1.9, 3.6.1.19
   H2O + NAD → 2 H+ + AMP + Nicotinamide ribonucleotide  (cytosol)
   Genes: NC_022997_1_66324_65731

2. ATP:nicotinamide-nucleotide adenylyltransferase, EC 2.7.7.18
   ATP + Nicotinamide ribonucleotide ⇌ NAD + PPi  (cytosol)

3. Nicotinamide-D-ribonucleotide amidohydrolase, EC 3.5.1.42
   H2O + Nicotinamide ribonucleotide → NH3 + Nicotinate ribonucleotide  (cytosol)

4. ATP:nicotinamide-nucleotide adenylyltransferase, EC 2.7.7.18
   ATP + Nicotinate ribonucleotide ⇌ PPi + Deamido-NAD  (cytosol)

5. deamido-NAD+:ammonia ligase (AMP-forming), EC 6.3.5.1
   NH3 + ATP + Deamido-NAD → 2 H+ + NAD + AMP + PPi  (cytosol)
   Genes: NC_022997_1_2936941_2935310

6. Deamido-NAD+:L-glutamine amido-ligase (AMP-forming), EC 6.3.5.1
   H2O + ATP + L-Glutamine + Deamido-NAD → 2 H+ + NAD + L-Glutamate + AMP + PPi  (cytosol)
   Genes: NC_022997_1_2936941_2935310

7. Deamino-NAD+ nucleotidohydrolase, EC 3.6.1.9, 3.6.1.19
   H2O + Deamido-NAD → 2 H+ + AMP + Nicotinate ribonucleotide  (cytosol)
   Genes: NC_022997_1_66324_65731

Genes: NC_022997_1_66324_65731, NC_022997_1_2936941_2935310